One subsystem of SRR9206348.asm1 (Gibbons-Lab/2021_microbiome_course_data), a genome-scale metabolic model of an organism or community that the file does not name: 4 reactions and 3 genes.
The model file names no subsystems; reactions are grouped by the subsystem or pathway that their identifiers have in BiGG, VMH, KEGG or MetaCyc, so a group may be only a fragment of its pathway.

- Geranylgeranyl diphosphate + Isopentenyl diphosphate → All trans Pentaprenyl diphosphate + Diphosphate in the cytosol. Geranylgeranyltranstransferase (EC 2.5.1.81), encoded by k141_3_297 or k141_41_498. Rhea 25694, 25695; KEGG R07475; MetaNetX MNXR100137.
- Isopentenyl diphosphate + All trans Pentaprenyl diphosphate → All trans Hexaprenyl diphosphate + Diphosphate in the cytosol. Trans pentaprenyltranstransferase (EC 2.5.1.-), encoded by k141_3_297. Rhea 22632, 22633; KEGG R05613; MetaNetX MNXR103150.
- 2-C-methyl-D-erythritol 2,4-cyclodiphosphate + Reduced ferredoxin + H+ ⇌ Oxidized ferredoxin + 1-hydroxy-2-methyl-2-(E)-butenyl 4-diphosphate + H2O in the cytosol. MECDPDH4E, encoded by k141_41_489.
- 2-C-methyl-D-erythritol 2,4-cyclodiphosphate + NADPH → 1-hydroxy-2-methyl-2-(E)-butenyl 4-diphosphate + H2O + NADP+ in the cytosol. 2C-methyl-D-erythritol 2,4 cyclodiphosphate dehydratase, encoded by k141_41_489. MetaNetX MNXR101451.

Subsystem: Terpenoid backbone biosynthesis